One subsystem of AGORA 1.03 Clostridium symbiosum ATCC 14940, a genome-scale metabolic model of Clostridium symbiosum ATCC 14940: 9 reactions and 8 genes.

1. acetyl-CoA C-acyltransferase (butanoyl-CoA) (r), EC 2.3.1.16, 2.3.1.9
   Acetyl-CoA + Butanoyl-CoA <=> 3-Oxohexanoyl-CoA + Coenzyme A  (cytosol)
   Genes: (g.215864.CDS.567 or g.215864.CDS.4447 or g.215864.CDS.4) or (g.215864.CDS.4447 or g.215864.CDS.4 or g.215864.CDS.567)

2. acetyl-CoA C-acyltransferase (hexanoyl-CoA) (r), EC 2.3.1.9
   Acetyl-CoA + Hexanoyl-CoA (n-C6:0CoA) <=> 3-Oxooctanoyl-CoA + Coenzyme A  (cytosol)
   Genes: g.215864.CDS.4 or g.215864.CDS.4447 or g.215864.CDS.567

3. acetyl-CoA C-acyltransferase (octanoyl-CoA) (r), EC 2.3.1.16, 2.3.1.9
   Acetyl-CoA + Octanoyl-CoA (n-C8:0CoA) <=> 3-Oxodecanoyl-CoA + Coenzyme A  (cytosol)
   Genes: g.215864.CDS.567 or g.215864.CDS.4 or g.215864.CDS.4447

4. acetyl-CoA C-acyltransferase (decanoyl-CoA) (r), EC 2.3.1.9
   Acetyl-CoA + Decanoyl-CoA (n-C10:0CoA) <=> 3-Oxododecanoyl-CoA + Coenzyme A  (cytosol)
   Genes: g.215864.CDS.4 or g.215864.CDS.4447 or g.215864.CDS.567

5. acetyl-CoA C-acyltransferase (dodecanoyl-CoA) (r), EC 2.3.1.16, 2.3.1.9
   Acetyl-CoA + Dodecanoyl-CoA (n-C12:0CoA) <=> 3-Oxotetradecanoyl-CoA + Coenzyme A  (cytosol)
   Genes: g.215864.CDS.4 or g.215864.CDS.4447 or g.215864.CDS.567

6. acetyl-CoA C-acyltransferase (tetradecanoyl-CoA) (r), EC 2.3.1.155, 2.3.1.16, 2.3.1.9
   Acetyl-CoA + Tetradecanoyl-CoA (n-C14:0CoA) <=> 3-oxopalmitoyl-CoA(4-) + Coenzyme A  (cytosol)
   Genes: g.215864.CDS.4447 or g.215864.CDS.4 or g.215864.CDS.567

7. Acetyl Coenzyme A Carboxylase, EC 6.4.1.2
   Acetyl-CoA + ATP + Bicarbonate => ADP + proton + Malonyl-CoA + hydrogenphosphate  (cytosol)
   Genes: g.215864.CDS.652

8. Malonyl Coenzyme A-Acp Transacylase, EC 2.3.1.-, 2.3.1.0, 2.3.1.39
   acyl carrier protein + Malonyl-CoA <=> Coenzyme A + Malonyl-[acyl-carrier protein]  (cytosol)
   Genes: g.215864.CDS.2769

9. Acetyl Coenzyme A Acp Transacylase, EC 2.3.1.-, 2.3.1.179, 2.3.1.180
   acyl carrier protein + Acetyl-CoA <=> Acetyl-ACP + Coenzyme A  (cytosol)
   Genes: (g.215864.CDS.2130 or g.215864.CDS.2617) and g.215864.CDS.2015

Subsystem: Fatty acid oxidation